# One carbon pool by folate - Chlamydia trachomatis G/11074
KEGG pathway ctn00670
Organism: Chlamydia trachomatis G/11074 (Prokaryotes > Bacteria > Chlamydiota > Chlamydia)
Genes are placed on KEGG's reference pathway by orthology. The organism may not use every step.
Class: Metabolism > Metabolism of cofactors and vitamins

C1-unit interconversion, prokaryotes (module M00140, partly present):
1. Tetrahydrofolate <=> 5,10-Methylenetetrahydrofolate. 5,10-Methylenetetrahydrofolate + Glycine + H2O <=> Tetrahydrofolate + L-Serine (R00945, EC 2.1.2.1). Catalysed by glycine hydroxymethyltransferase: G11074_02240.
2. 5,10-Methylenetetrahydrofolate <=> 5,10-Methenyltetrahydrofolate. 5,10-Methylenetetrahydrofolate + NADP+ <=> 5,10-Methenyltetrahydrofolate + NADPH (R01220, EC 1.5.1.5). Catalysed by methylenetetrahydrofolate dehydrogenase (NADP+) / methenyltetrahydrofolate cyclohydrolase: G11074_00410.
3. 5,10-Methenyltetrahydrofolate <=> 10-Formyltetrahydrofolate. 5,10-Methenyltetrahydrofolate + H2O <=> 10-Formyltetrahydrofolate + H+ (R01655, EC 3.5.4.9). Catalysed by methylenetetrahydrofolate dehydrogenase (NADP+) / methenyltetrahydrofolate cyclohydrolase: G11074_00410.
4. 10-Formyltetrahydrofolate <=> Tetrahydrofolate. Reaction R00943. No gene is listed for this step.

Further reactions:
* Dihydrofolate <=> Tetrahydrofolate. Tetrahydrofolate + NAD+ <=> Dihydrofolate + NADH + H+ (R00936, EC 1.5.1.3). Catalysed by dihydrofolate reductase: G11074_03215.
* Dihydrofolate <=> Tetrahydrofolate. Tetrahydrofolate + NADP+ <=> Dihydrofolate + NADPH + H+ (R00939, EC 1.5.1.3). Catalysed by dihydrofolate reductase: G11074_03215.
* Folinic acid => 5,10-Methenyltetrahydrofolate. ATP + Folinic acid + H+ <=> ADP + Orthophosphate + 5,10-Methenyltetrahydrofolate (R02301, EC 6.3.3.2). Catalysed by 5-formyltetrahydrofolate cyclo-ligase: G11074_03410.
* Folate => Tetrahydrofolate. Tetrahydrofolate + 2 NAD+ <=> Folate + 2 NADH + 2 H+ (R00937, EC 1.5.1.3). Catalysed by dihydrofolate reductase: G11074_03215.
* Folate => Tetrahydrofolate. Tetrahydrofolate + 2 NADP+ <=> Folate + 2 NADPH + 2 H+ (R00940, EC 1.5.1.3). Catalysed by dihydrofolate reductase: G11074_03215.
* Folate <=> Dihydrofolate. Dihydrofolate + NAD+ <=> Folate + NADH + H+ (R02235, EC 1.5.1.3). Catalysed by dihydrofolate reductase: G11074_03215.
* Folate <=> Dihydrofolate. Dihydrofolate + NADP+ <=> Folate + NADPH + H+ (R02236, EC 1.5.1.3). Catalysed by dihydrofolate reductase: G11074_03215.

Other genes on the map:
* G11074_02930: dihydrolipoamide dehydrogenase [K00382; EC 1.8.1.4]
* G11074_01445: glycine cleavage system protein H [K02437]
